# Degradation of aromatic compounds - Yersinia pseudotuberculosis MD67
KEGG pathway ypu01220
Organism: Yersinia pseudotuberculosis MD67 (Prokaryotes > Bacteria > Enterobacteria > Yersinia)
Genes are placed on KEGG's reference pathway by orthology. The organism may not use every step.
Class: Pathway map

## Homoprotocatechuate degradation, homoprotocatechuate => 2-oxohept-3-enedioate (module M00533, complete in this genome)
(1) 3,4-Dihydroxyphenylacetate => 2-Hydroxy-5-carboxymethylmuconate semialdehyde. 3,4-Dihydroxyphenylacetate + Oxygen <=> 2-Hydroxy-5-carboxymethylmuconate semialdehyde (R03303, EC 1.13.11.15). Catalysed by 3,4-dihydroxyphenylacetate 2,3-dioxygenase: hpaD (BZ21_990).
(2) 2-Hydroxy-5-carboxymethylmuconate semialdehyde => 5-Carboxymethyl-2-hydroxymuconate. 2-Hydroxy-5-carboxymethylmuconate semialdehyde + NAD+ + H2O <=> 5-Carboxymethyl-2-hydroxymuconate + NADH + H+ (R04418, EC 1.2.1.60). Catalysed by 5-carboxymethyl-2-hydroxymuconic-semialdehyde dehydrogenase: hpaE (BZ21_989).
(3) 5-Carboxymethyl-2-hydroxymuconate <=> 5-Carboxy-2-oxohept-3-enedioate (R04379, EC 5.3.3.10). Catalysed by 5-carboxymethyl-2-hydroxymuconate isomerase: hpcD (BZ21_991).
(4) 5-Carboxy-2-oxohept-3-enedioate => 2-Hydroxyhepta-2,4-dienedioate. 5-Carboxy-2-oxohept-3-enedioate <=> 2-Hydroxyhepta-2,4-dienedioate + CO2 (R04380, EC 4.1.1.68). Catalysed by 5-oxopent-3-ene-1,2,5-tricarboxylate decarboxylase / 2-hydroxyhepta-2,4-diene-1,7-dioate isomerase: hpaG (BZ21_987), hpaG (BZ21_988).
(5) 2-Hydroxyhepta-2,4-dienedioate => 2-Oxohept-3-enedioate. 2-Oxohept-3-enedioate <=> 2-Hydroxyhepta-2,4-dienedioate (R04134, EC 5.3.3.-). Catalysed by 5-oxopent-3-ene-1,2,5-tricarboxylate decarboxylase / 2-hydroxyhepta-2,4-diene-1,7-dioate isomerase: hpaG.

## Further reactions
2-Hydroxymuconate <=> gamma-Oxalocrotonate (R03966, EC 5.3.2.6). Catalysed by 4-oxalocrotonate tautomerase: dmpI (BZ21_3182).
Acetaldehyde => Acetyl-CoA. Acetaldehyde + CoA + NAD+ <=> Acetyl-CoA + NADH + H+ (R00228, EC 1.2.1.10). Catalysed by acetaldehyde dehydrogenase / alcohol dehydrogenase: adhE (BZ21_1384).
2-Hydroxy-5-methyl-cis,cis-muconate <=> 2-Oxo-5-methyl-cis-muconate (R05389, EC 5.3.2.6). Catalysed by 4-oxalocrotonate tautomerase: dmpI.
2-Carboxy-2,5-dihydro-5-oxofuran-2-acetate => 2-Oxo-2,3-dihydrofuran-5-acetate. 2-Carboxy-2,5-dihydro-5-oxofuran-2-acetate <=> 2-Oxo-2,3-dihydrofuran-5-acetate + CO2 (R03470, EC 4.1.1.44). Catalysed by 4-carboxymuconolactone decarboxylase: BZ21_1269, BZ21_2909.
Phenol => 4-Hydroxybenzoate. 4-Hydroxybenzoate <=> Phenol + CO2 (R01238, EC 4.1.1.61). Catalysed by flavin prenyltransferase: BZ21_1907.
4-Hydroxyphenylacetate => 3,4-Dihydroxyphenylacetate. 4-Hydroxyphenylacetate + Oxygen + NADH + H+ <=> 3,4-Dihydroxyphenylacetate + NAD+ + H2O (R02698, EC 1.14.14.9). Catalysed by 4-hydroxyphenylacetate 3-monooxygenase: hpaB (BZ21_995); flavin reductase (NADH): hpaC (BZ21_996).
1-Hydroxymethylnaphthalene => 1-Naphthaldehyde. 1-Hydroxymethylnaphthalene + NAD+ <=> 1-Naphthaldehyde + NADH + H+ (R06917, EC 1.1.1.1). Catalysed by S-(hydroxymethyl)glutathione dehydrogenase / alcohol dehydrogenase: BZ21_855; acetaldehyde dehydrogenase / alcohol dehydrogenase: adhE; alcohol dehydrogenase: fucO (BZ21_3752).
(2-Naphthyl)methanol => 2-Naphthaldehyde. (2-Naphthyl)methanol + NAD+ <=> 2-Naphthaldehyde + NADH + H+ (R06927, EC 1.1.1.1). Catalysed by S-(hydroxymethyl)glutathione dehydrogenase / alcohol dehydrogenase: BZ21_855; acetaldehyde dehydrogenase / alcohol dehydrogenase: adhE; alcohol dehydrogenase: fucO.

## Modules complete in this genome
Homoprotocatechuate degradation, homoprotocatechuate => 2-oxohept-3-enedioate (M00533)
